One subsystem of AGORA2 Helicobacter pylori Hp H 19, a genome-scale metabolic model of Helicobacter pylori Hp H 19, version 2.01: 6 reactions and 6 genes.
Reactions are grouped by the subsystem they have in other AGORA2 strains.

- ADP [cytoplasm] + 4 H+ [periplasm] + phosphate [cytoplasm] => ATP [cytoplasm] + H2O [cytoplasm] + 3 H+ [cytoplasm]. ATP synthase (four protons for one ATP), periplasmatic, no gene assigned.
- 2 Ferrocytochrome C + 2 H+ + 0.5 O2 => 2 Ferricytochrome c + H2O in the cytoplasm. cytochrome-c oxidase (2 protons) (EC 1.9.3.1), encoded by AYS47_RS01730 or AYS47_RS01725 or AYS47_RS01720 or AYS47_RS01715.
- 4 H+ [cytoplasm] + Menaquinol 8 [cytoplasm] + 0.5 O2 [cytoplasm] => H2O [cytoplasm] + 4 H+ [periplasm] + Menaquinone 8 [cytoplasm]. Cytochrome oxidase, proton pump (Menaquinol), periplasmatic, no gene assigned.
- 2 Fe2+ + H+ + NAD+ <=> 2 Fe3+ + NADH in the cytoplasm. Fe2 NAD oxidoreductase, encoded by AYS47_RS02200.
- H+ + NADH + Riboflavin => NAD+ + Reduced riboflavin in the cytoplasm. flavin reductase (NAD) (EC 1.5.1.36, 1.5.1.41), encoded by AYS47_RS04220.
- 4.5 H+ [cytoplasm] + NADH [cytoplasm] + Ubiquinone-8 [cytoplasm] => 3.5 H+ [periplasm] + NAD+ [cytoplasm] + Ubiquinol-8 [cytoplasm]. NADH dehydrogenase (ubiquinone-8 & 3.5 protons), periplasmatic, no gene assigned.

Genes: AYS47_RS01730, AYS47_RS01725, AYS47_RS01720, AYS47_RS01715, AYS47_RS02200, AYS47_RS04220

Subsystem: Respiration